One subsystem of Phenylobacterium-zucineum (paromita98/RECONSTRUCTION-OF-GENOME-SCALE-METABOLIC-MODEL), a genome-scale metabolic model of Phenylobacterium zucineum: 5 reactions and 9 genes.

reaction | equation | compartment | EC | gene rule | PMID
4-Hydroxymuconic-semialdehyde:NAD+ oxidoreductase | H2O + NAD + 4-Hydroxymuconic semialdehyde => 2 H+ + NADH + Maleylacetate | cytosol | 1.2.1.61 | NC_011144_1_1842052_1843425 or NC_011144_1_202671_204122 or NC_011144_1_2230139_2228661 or NC_011144_1_2233720_2232314 or NC_011144_1_2827533_2826115 or NC_011144_1_3263137_3261725 | -
3-oxoadipate:NAD+ oxidoreductase | H+ + NADH + Maleylacetate => NAD + 3-Oxoadipate | cytosol | 1.3.1.32 | NC_011144_1_1842052_1843425 or NC_011144_1_202671_204122 or NC_011144_1_2230139_2228661 or NC_011144_1_2233735_2232314 or NC_011144_1_2827533_2826115 or NC_011144_1_3263137_3261725 | -
3-oxoadipate:NADP+ oxidoreductase | H+ + NADPH + Maleylacetate => NADP + 3-Oxoadipate | cytosol | 1.3.1.32 | NC_011144_1_1842052_1843425 or NC_011144_1_202671_204122 or NC_011144_1_2230139_2228661 or NC_011144_1_2233735_2232314 or NC_011144_1_2827533_2826115 or NC_011144_1_3263137_3261725 | -
(4-hydroxyphenyl)ethan-1-one,NADPH:oxygen oxidoreductase (ester-forming) | O2 + NADPH + 4'-Hydroxyacetophenone => H2O + NADP + 4-Hydroxyphenylacetate | cytosol | 1.14.13.84 | NC_011144_1_2022745_2020868 or NC_011144_1_2390937_2392367 | -
maleylacetate reductase | H+ + NADH + 5-Methylmaleylacetate => NAD + 2-Methyl-3-oxoadipate | cytosol | 1.3.1.32 | NC_011144_1_1842052_1843425 or NC_011144_1_202671_204122 or NC_011144_1_2230139_2228661 or NC_011144_1_2233735_2232314 or NC_011144_1_2827533_2826115 or NC_011144_1_3263137_3261725 | -

Genes: NC_011144_1_1842052_1843425, NC_011144_1_202671_204122, NC_011144_1_2230139_2228661, NC_011144_1_2233735_2232314, NC_011144_1_2827533_2826115, NC_011144_1_3263137_3261725, NC_011144_1_2233720_2232314, NC_011144_1_2022745_2020868, NC_011144_1_2390937_2392367

Subsystem: 4-hydroxyacetophenone degradation